Cardiolipin Biosynthesis CL(18:1(9Z)/20:4(5Z,8Z,11Z,14Z)/16:0/20:5(5Z,8Z,11Z,14Z,17Z)) (SMP0292999, PW298624)

Organism: Mus musculus
Category: Metabolite Pathway / Metabolic
Propagated by homology from PW217253

Description:
Cardiolipin (CL) is an important component of the inner mitochondrial membrane where it constitutes about 20% of the total lipid composition. It is essential for the optimal function of numerous enzymes that are involved in mitochondrial energy metabolism (Wikipedia). Cardiolipin biosynthesis occurs mainly in the mitochondria, but there also exists an alternative synthesis route for CDP-diacylglycerol that takes place in the endoplasmic reticulum. This second route may supplement this pathway. All membrane-localized enzymes are coloured dark green in the image. First, dihydroxyacetone phosphate (or glycerone phosphate) from glycolysis is used by the cytosolic enzyme glycerol-3-phosphate dehydrogenase [NAD(+)] to synthesize sn-glycerol 3-phosphate. Second, the mitochondrial outer membrane enzyme glycerol-3-phosphate acyltransferase esterifies an acyl-group to the sn-1 position of sn-glycerol 3-phosphate to form 1-acyl-sn-glycerol 3-phosphate (lysophosphatidic acid or LPA). Third, the enzyme 1-acyl-sn-glycerol-3-phosphate acyltransferase converts LPA into phosphatidic acid (PA or 1,2-diacyl-sn-glycerol 3-phosphate) by esterifying an acyl-group to the sn-2 position of the glycerol backbone. PA is then transferred to the inner mitochondrial membrane to continue cardiolipin synthesis. Fourth, magnesium-dependent phosphatidate cytidylyltransferase catalyzes the conversion of PA into CDP-diacylglycerol. Fifth, CDP-diacylglycerol--glycerol-3-phosphate 3-phosphatidyltransferase synthesizes phosphatidylglycerophosphate (PGP). Sixth, phosphatidylglycerophosphatase and protein-tyrosine phosphatase dephosphorylates PGP to form phosphatidylglycerol (PG). Last, cardiolipin synthase catalyzes the synthesis of cardiolipin by transferring a phosphatidyl group from a second CDP-diacylglycerol to PG. It requires a divalent metal cation cofactor.

Reactions among these elements:
1. Dihydroxyacetone phosphate + NADH => Glycerol 3-phosphate + NAD; catalyst: Glycerol-3-phosphate dehydrogenase [NAD(+)], cytoplasmic (Gpd1)
2. Oleoyl-CoA + Glycerol 3-phosphate => Coenzyme A + LysoPA(18:1(9Z)/0:0); catalyst: Glycerol-3-phosphate acyltransferase (Gpam), glycerol-3-phosphate acyltransferase
3. LysoPA(18:1(9Z)/0:0) + Arachidonyl-CoA => PA(18:1(9Z)/20:4(5Z,8Z,11Z,14Z)) + Coenzyme A; catalyst: 1-Acyl-sn-glycerol-3-phosphate acyltransferase epsilon (Agpat5)
4. Cytidine triphosphate + PA(18:1(9Z)/20:4(5Z,8Z,11Z,14Z)) => Pyrophosphate + CDP-DG(18:1(9Z)/20:4(5Z,8Z,11Z,14Z)); catalyst: Phosphatidate cytidylyltransferase 2 (Cds2)
5. CDP-DG(18:1(9Z)/20:4(5Z,8Z,11Z,14Z)) + Glycerol 3-phosphate => PGP(18:1(9Z)/20:4(5Z,8Z,11Z,14Z)) + Cytidine monophosphate; catalyst: CDP-diacylglycerol--glycerol-3-phosphate 3-phosphatidyltransferase, mitochondrial (Pgs1)

Proteins:
Glycerol-3-phosphate dehydrogenase [NAD(+)], cytoplasmic (Gpd1, P13707); Glycerol-3-phosphate dehydrogenase [NAD(+)], cytoplasmic (Gpd1, Q5DTS5); 1-Acyl-sn-glycerol-3-phosphate acyltransferase epsilon (Agpat5, Q9D1E8); 1-acyl-sn-glycerol-3-phosphate acyltransferase epsilon (Agpat5, Q8CGN6); Phosphatidate cytidylyltransferase 2 (Cds2, Q99L43); Phosphatidate cytidylyltransferase 2 (Cds2, Q6NSU1); CDP-diacylglycerol--glycerol-3-phosphate 3-phosphatidyltransferase, mitochondrial (Pgs1, Q8BHF7); CDP-diacylglycerol--glycerol-3-phosphate 3-phosphatidyltransferase, mitochondrial (Pgs1, Q8R4R7); Phosphatidylglycerophosphatase and protein-tyrosine phosphatase 1 (Ptpmt1, Q66GT5); Phosphatidylglycerophosphatase and protein-tyrosine phosphatase 1 (Ptpmt1, Q9D622); Glycerol-3-phosphate acyltransferase; Cardiolipin synthase

Genes in the diagram:
Gpam, Crls1

Metabolites:
Arachidonyl-CoA; CDP-DG(16:0/20:5(5Z,8Z,11Z,14Z,17Z)); CDP-DG(18:1(9Z)/20:4(5Z,8Z,11Z,14Z)); Coenzyme A; Cytidine monophosphate; Cytidine triphosphate; Dihydroxyacetone phosphate; Glycerol 3-phosphate; Hydrogen Ion; LysoPA(18:1(9Z)/0:0); NAD; NADH; Oleoyl-CoA; PA(18:1(9Z)/20:4(5Z,8Z,11Z,14Z)); PG(16:0/16:0); PGP(18:1(9Z)/20:4(5Z,8Z,11Z,14Z)); Phosphate; Pyrophosphate; Water

References:
PMID 3027100, PMID 3755721, PMID 3015943, PMID 1721057, PMID 16682971, PMID 16141072